A KEGG organism pathway
Organism: Endosymbiont of Pachyrhynchus infernalis (Prokaryotes > Bacteria > other Gammaproteobacteria > Nardonella)
The steps and any description are KEGG's general ones. This genome's genes are matched to them by orthology.
Only part of this genome's gene assignments is listed here.

[Reactions]
- D-Glutamate => UDP-N-acetylmuramoyl-L-alanyl-D-glutamate. ATP + UDP-N-acetylmuramoyl-L-alanine + D-Glutamate <=> ADP + Orthophosphate + UDP-N-acetylmuramoyl-L-alanyl-D-glutamate (R02783, EC 6.3.2.9). Catalysed by UDP-N-acetylmuramoylalanine--D-glutamate ligase: murD (NARPIN1_00150).

The pathway described above: D-Amino acid metabolism - Endosymbiont of Pachyrhynchus infernalis
KEGG pathway eop00470
Class: Metabolism > Metabolism of other amino acids
